One subsystem of 229919.9 (emmamglass/ProbioticsAndWomensHealth), a genome-scale metabolic model of Anaerolinea thermolimosa: 25 reactions and 33 genes.
The model file names no subsystems; reactions are grouped by the subsystem or pathway that their identifiers have in BiGG, VMH, KEGG or MetaCyc, so a group may be only a fragment of its pathway.
The model names genes by KEGG entries, such as ppw:PputW619_2236. These are probably homologs, not this organism's own genes.

- Creatine + H2O => Urea + Sarcosine in the cytosol. Creatine amidinohydrolase (EC 3.5.3.3), encoded by ppw:PputW619_2236 or rsp:RSP_1752.
- NAD + 3-Phosphoglycerate <=> 3-Phosphonooxypyruvate + NADH + H+ in the cytosol. Phosphoglycerate Dehydrogenase (EC 1.1.1.95), encoded by atm:ANT_06500 or atm:ANT_07000 or cap:CLDAP_40640 or mka:MK0297.
- phosphoserine + 2-Oxoglutarate <=> L-Glutamate + 3-Phosphonooxypyruvate in the cytosol. 3Php Transaminase (EC 2.6.1.52), encoded by atm:ANT_30620.
- Glyoxalate + L-Glutamate <=> 2-Oxoglutarate + Glycine in the cytosol. Glycine Transaminase (EC 2.6.1.4, 2.6.1.44), encoded by pas:Pars_1870.
- L-Glutamate + L-Aspartate4-semialdehyde <=> L-2,4-Diaminobutyrate + 2-Oxoglutarate in the cytosol. L-2,4-diaminobutyrate:2-oxoglutarate 4-aminotransferase (EC 2.6.1.-, 2.6.1.76), encoded by mmob:F6R98_00885.
- O2 + 2-Oxoglutarate + Ectoine => 5-Hydroxyectoine + CO2 + Succinate in the cytosol. rxn07840 (EC 1.14.11.-, 1.14.11.55), encoded by lpav:PLANPX_1332.
- Glycine + Acetyl-CoA <=> CoA + L-2-Amino-acetoacetate in the cytosol. Acetyl-Coa:Glycine C-Acetyltransferase (EC 2.3.1.29), encoded by atm:ANT_30160.
- NAD + L-Threonine <=> NADH + H+ + L-2-Amino-acetoacetate in the cytosol. L-Threonine:NAD+ oxidoreductase (EC 1.1.1.103), encoded by atm:ANT_16550.
- Lipoylprotein + Glycine + H+ <=> S-Aminomethyldihydrolipoylprotein + CO2 in the cytosol. Glycine-Cleavage Complex (Lipoylprotein), Mitochondrial (EC 1.4.4.2), encoded by atm:ANT_16790 or atm:ANT_16800.
- Glyoxalate + L-Serine <=> Glycine + Hydroxypyruvate in the cytosol. Serine--Glyoxylate Aminotransferase (EC 2.6.1.45), encoded by pas:Pars_1870.
- L-Serine + Tetrahydrofolate <=> H2O + Glycine + 5-10-Methylenetetrahydrofolate in the cytosol. 5,10-Methylenetetrahydrofolate:glycine hydroxymethyltransferase (EC 2.1.2.1), encoded by atm:ANT_14870.
- L-Allothreonine <=> Glycine + Acetaldehyde in the cytosol. Rxn0-5234.M.Chlamyexp.L-Allo-Threonine (EC 4.1.2.48, 4.1.2.49, 4.1.2.5), encoded by atm:ANT_09810.
- L-Threonine <=> Glycine + Acetaldehyde in the cytosol. Threonine Aldolase (EC 4.1.2.5), encoded by atm:ANT_09810.
- Pyruvate + L-Serine <=> L-Alanine + Hydroxypyruvate in the cytosol. Serine--Pyruvate Aminotransferase (EC 2.6.1.51), encoded by pas:Pars_1870.
- NAD + Glycerate <=> NADH + H+ + Hydroxypyruvate in the cytosol. D-Glycerate Dehydrogenase (EC 1.1.1.26, 1.1.1.29, 1.1.1.81), encoded by atm:ANT_16990.
- L-Serine + Indoleglycerol phosphate <=> H2O + L-Tryptophan + Glyceraldehyde3-phosphate in the cytosol. Tryptophan Synthase (EC 4.2.1.20), encoded by atm:ANT_05900 or atm:ANT_05890 or atm:ANT_00850.
- L-Homoserine + NAD <=> NADH + H+ + L-Aspartate4-semialdehyde in the cytosol. Homoserine Dehydrogenase (EC 1.1.1.3), encoded by atm:ANT_10770 or atm:ANT_27540.
- 4-Phospho-L-aspartate + NADPH + H+ <=> L-Aspartate4-semialdehyde + NADP + Phosphate in the cytosol. Aspartate-Semialdehyde Dehydrogenase (EC 1.2.1.11), encoded by kci:CKCE_0405 or atm:ANT_10760.
- NADP + L-Homoserine <=> NADPH + H+ + L-Aspartate4-semialdehyde in the cytosol. Homoserine Dehydrogenase (EC 1.1.1.3), encoded by atm:ANT_10770 or atm:ANT_27540.
- ATP + L-Aspartate <=> ADP + 4-Phospho-L-aspartate in the cytosol. Aspartate Kinase (EC 2.7.2.4), encoded by atm:ANT_10770.
- ATP + L-Homoserine => ADP + H+ + O-Phospho-L-homoserine in the cytosol. ATP:L-homoserine O-phosphotransferase (EC 2.7.1.39), encoded by atm:ANT_04930.
- O-Phospho-L-homoserine + H2O => L-Threonine + Phosphate in the cytosol. O-Phospho-L-homoserine phospho-lyase (adding water) (EC 4.2.3.1, 4.2.99.2), encoded by atm:ANT_15560 or atm:ANT_11770 or atm:ANT_04670 or atm:ANT_19900 or atm:ANT_04920.
- L-Serine => NH3 + Pyruvate in the cytosol. L-Serine Ammonia-Lyase (EC 4.2.1.13, 4.3.1.17, 4.3.1.19), encoded by atm:ANT_16360.
- Dihydrolipolprotein + NAD <=> NADH + H+ + Lipoylprotein in the cytosol. dihydrolipoylprotein:NAD+ oxidoreductase (EC 1.8.1.4), encoded by atm:ANT_00050.
- Ectoine + H2O <=> (2S)-2-acetamido-4-aminobutanoate in the cytosol. R09800 (EC 3.5.4.44), encoded by nbg:DV706_10725.

Subsystem: Glycine, serine and threonine metabolism